anaerobic energy metabolism (invertebrates, cytosol) in an organism or community that the file does not name
Subsystem of output_orthofinder_from_IAI1 (PaulineGHG/aucomana), a genome-scale metabolic model of an organism or community that the file does not name. It holds 4 reactions and 7 genes.

1. alanine racemase 2, PLP-binding
   L-alanine <-> D-alanine  (cytosol)
   Genes: (LF82_0074) or (LF82_0434)

2. aspartate aminotransferase, PLP-dependent
   L-aspartate + 2-oxoglutarate <-> oxaloacetate + L-glutamate  (cytosol)
   Genes: LF82_0174

3. malate dehydrogenase, NAD(P)-binding
   (S)-malate + NAD+ <-> oxaloacetate + NADH + H+  (cytosol)
   Genes: (LF82_1284) or (LF82_1254)

4. pyruvate kinase I
   H+ + phosphoenolpyruvate + ADP -> pyruvate + ATP  (cytosol)
   Genes: (LF82_1790) or (LF82_1789)

Genes: LF82_0074, LF82_0434, LF82_0174, LF82_1284, LF82_1254, LF82_1790, LF82_1789